SRR9220080.asm1 (Gibbons-Lab/2021_microbiome_course_data): Glycolysis / Gluconeogenesis
Organism: an organism or community that the file does not name
26 reactions and 27 genes.
The model file names no subsystems; reactions are grouped by the subsystem or pathway that their identifiers have in BiGG, VMH, KEGG or MetaCyc, so a group may be only a fragment of its pathway.

1. Alcohol dehydrogenase (ethanol, NADP), EC 1.1.1.1, 1.1.1.184, 1.1.1.2, 1.1.1.21, 1.1.1.71
   Ethanol + Nicotinamide adenine dinucleotide phosphate <-> Acetaldehyde + H+ + Nicotinamide adenine dinucleotide phosphate - reduced  (cytosol)
   Genes: k141_16_382 or k141_16_58 or k141_84_5

2. Enolase, EC 4.2.1.11
   D-Glycerate 2-phosphate <-> H2O + Phosphoenolpyruvate  (cytosol)
   Genes: k141_16_204

3. Pyruvate kinase, EC 2.7.1.40
   ADP + H+ + Phosphoenolpyruvate -> ATP + Pyruvate  (cytosol)
   Genes: k141_16_238

4. L-lactate dehydrogenase, EC 1.1.1.27
   L-Lactate + Nicotinamide adenine dinucleotide <-> H+ + Nicotinamide adenine dinucleotide - reduced + Pyruvate  (cytosol)
   Genes: k141_73_143 or k141_80_447

5. Pyruvate dehydrogenase, EC 1.2.1.51, 1.2.4.1, 1.8.1.4, 2.3.1.12
   Coenzyme A + Nicotinamide adenine dinucleotide + Pyruvate -> Acetyl-CoA + CO2 + Nicotinamide adenine dinucleotide - reduced  (cytosol)
   Genes: k141_16_533

6. Phosphoenolpyruvate synthase, EC 2.7.9.2
   ATP + H2O + Pyruvate -> AMP + 2 H+ + Phosphoenolpyruvate + Phosphate  (cytosol)
   Genes: k141_80_281

7. Fructose-bisphosphate aldolase, EC 4.1.2.13
   D-Fructose 1,6-bisphosphate <-> Dihydroxyacetone phosphate + Glyceraldehyde 3-phosphate  (cytosol)
   Genes: k141_80_407

8. Triose-phosphate isomerase, EC 5.3.1.1
   Dihydroxyacetone phosphate <-> Glyceraldehyde 3-phosphate  (cytosol)
   Genes: k141_16_407 or k141_16_408

9. Fructose 6-phosphate aldolase, EC 4.1.2
   D-Fructose 6-phosphate <-> Dihydroxyacetone + Glyceraldehyde 3-phosphate  (cytosol)

10. Glyceraldehyde-3-phosphate dehydrogenase, EC 1.2.1.12, 1.2.1.59
   Glyceraldehyde 3-phosphate + Nicotinamide adenine dinucleotide + Phosphate <-> 3-Phospho-D-glyceroyl phosphate + H+ + Nicotinamide adenine dinucleotide - reduced  (cytosol)
   Genes: k141_73_106

11. Glyceraldehyde-3-phosphate dehydrogenase (NAD(P)+) (phosphorylating), EC 1.2.1.13, 1.2.1.59
   3-Phospho-D-glyceroyl phosphate + H+ + Nicotinamide adenine dinucleotide phosphate - reduced -> Glyceraldehyde 3-phosphate + Nicotinamide adenine dinucleotide phosphate + Phosphate  (cytosol)
   Genes: k141_73_106

12. Phosphoglycerate kinase, EC 2.7.2.3
   3-Phospho-D-glycerate + ATP <-> 3-Phospho-D-glyceroyl phosphate + ADP  (cytosol)
   Genes: k141_16_407

13. Fructose-bisphosphatase, EC 3.1.3.11
   D-Fructose 1,6-bisphosphate + H2O -> D-Fructose 6-phosphate + Phosphate  (cytosol)
   Genes: k141_73_21

14. Glucose 6 phosphate isomerase, EC 5.3.1.9
   Beta D glucose 6 phosphate <-> D-Fructose 6-phosphate  (cytosol)
   Genes: k141_80_215

15. Glucose-6-phosphate isomerase, EC 5.3.1.9
   D-Glucose 6-phosphate <-> D-Fructose 6-phosphate  (cytosol)
   Genes: k141_80_215

16. Glucose-6-phosphateisomerase,glycosome
   Alpha-D-glucose 6 phosphate <-> D-Fructose 6-phosphate  (cytosol)
   Genes: k141_80_215

17. Glucose-1-phosphatase, EC 3.1.3.10
   D-Glucose 1-phosphate + H2O -> D-Glucose + Phosphate  (cytosol)
   Genes: k141_16_347 or k141_16_498 or k141_73_21

18. Hexokinase (D-glucose:ATP), EC 2.7.1.1, 2.7.1.2
   ATP + D-Glucose -> ADP + D-Glucose 6-phosphate + H+  (cytosol)
   Genes: k141_16_546 or k141_32_30 or k141_32_34 or k141_73_121

19. Glucose-6-phosphate phosphatase, EC 3.1.3.58, 3.1.3.9
   D-Glucose 6-phosphate + H2O -> D-Glucose + Phosphate  (cytosol)
   Genes: k141_16_498 or k141_16_546

20. Glucose-1-phosphatase, EC 3.1.3.10
   D-Glucose 1-phosphate + H2O -> D-Glucose + Phosphate  (periplasm)
   Genes: k141_60_17

21. Glycine-cleavage complex, EC 1.8.1.4
   Dihydrolipolprotein H2S2X + Nicotinamide adenine dinucleotide -> H+ + Lipoylprotein S2X + Nicotinamide adenine dinucleotide - reduced  (cytosol)
   Genes: k141_16_533 or k141_52_45

22. Glucose-1-phosphate adenylyltransferase, EC 2.7.7.27
   ATP + D-Glucose 1-phosphate + H+ -> ADPglucose + Diphosphate  (cytosol)
   Genes: k141_16_282

23. Glucokinase/hexokinase (glc-A)
   ATP + Alpha D-glucose -> ADP + Alpha-D-glucose 6 phosphate + H+  (cytosol)
   Genes: k141_32_34

24. Phosphoglycerate mutase, EC 5.4.2.1, 5.4.2.11, 5.4.2.12
   D-Glycerate 2-phosphate <-> 3-Phospho-D-glycerate  (cytosol)
   Genes: k141_80_60

25. 1,4-alpha-glucan branching enzyme (glycogen -> bglycogen), EC 2.4.1.18
   Glycogen C6H10O5 -> Branching glycogen  (cytosol)
   Genes: k141_16_227

26. Glycogen debranching enzyme (bglycogen -> glycogen), EC 2.4.1.18
   Branching glycogen -> Glycogen C6H10O5  (cytosol)
   Genes: k141_16_245

Genes: k141_16_382, k141_16_58, k141_84_5, k141_16_204, k141_80_407, k141_73_21, k141_16_347, k141_16_498, k141_60_17, k141_80_215, k141_16_546, k141_73_106, k141_16_533, k141_52_45, k141_16_227, k141_16_245, k141_16_282, k141_32_34, k141_32_30, k141_73_121, k141_73_143, k141_80_447, k141_16_407, k141_80_60, k141_80_281, k141_16_238, k141_16_408